Path2Models BMID000000141452: Xylene degradation
Organism: Desulfovibrio salexigens (strain ATCC 14822 / DSM 2638 / NCIB 8403 / VKM B-1763)
2 reactions and 4 genes.
The model assigns no subsystems; reactions are grouped by the KEGG pathway of their KEGG reaction, so a group may be only a fragment of its pathway. Arrows are two-way because the pipeline did not curate directions.

1. 2-Hydroxy-5-methyl-cis,cis-muconate 2-Oxo-5-methyl-cis-muconate isomerase (MNXR30526_i), EC 5.3.2.-
   2-Hydroxy-5-methyl-cis,cis-muconate ⇌ 5-methyl-2-oxo-3-hexene-1,6-dioate  (intracellular)
   Genes: Desal_0834

2. acetaldehyde:NAD+ oxidoreductase (CoA-acetylating) (MNXR353_i), EC 1.2.1.10
   H(+) + NADH(2-) + acetyl-CoA(4-) ⇌ CoA + acetaldehyde + NAD(+)  (intracellular)
   Genes: MetaCyc_GHES_479_MONOMER or MetaCyc_GHES_1247_MONOMER or MetaCyc_GHES_3929_MONOMER